One subsystem of lane121s003977_shovill (franciscozorrilla/soil_auxo), a genome-scale metabolic model of an organism or community that the file does not name: 10 reactions and 13 genes.
The model file names no subsystems; reactions are grouped by the subsystem or pathway that their identifiers have in BiGG, VMH, KEGG or MetaCyc, so a group may be only a fragment of its pathway.

1. Alanine racemase, EC 5.1.1.1
   L-Alanine <=> D-Alanine  (cytosol)
   Genes: contig00009_9

2. D-Amino acid dehydrogenase, EC 1.4.99.1
   D-Alanine + FAD + H2O => FADH2 + Ammonium + Pyruvate  (cytosol)
   Genes: contig00025_64

3. L-alanine transaminase, EC 2.6.1.2
   2-Oxoglutarate + L-Alanine <=> L-Glutamate + Pyruvate  (cytosol)
   Genes: contig00005_154

4. Aspartate transaminase, EC 2.6.1.1
   2-Oxoglutarate + L-Aspartate <=> L-Glutamate + Oxaloacetate  (cytosol)
   Genes: contig00002_51 or contig00008_13 or contig00016_64 or contig00019_68

5. E L-alanine-alpha-keto acid aminotransferase, EC 2.6.1.12
   L-Alanine + Oxaloacetate <=> L-Aspartate + Pyruvate  (cytosol)
   Genes: contig00008_13

6. Asparagine synthase (glutamine-hydrolysing), EC 6.3.5.4
   L-Aspartate + ATP + L-Glutamine + H2O => AMP + L-Asparagine + L-Glutamate + H+ + Diphosphate  (cytosol)
   Genes: contig00002_160

7. L-asparaginase, EC 3.5.1.1, 3.5.1.38, 3.5.5.4
   L-Asparagine + H2O => L-Aspartate + Ammonium  (cytosol)
   Genes: contig00010_16

8. Aspartate racemase, EC 5.1.1.13
   D-Aspartate <=> L-Aspartate  (cytosol)
   Genes: contig00034_30

9. L-aspartase, EC 4.3.1.1
   L-Aspartate => Fumarate + Ammonium  (cytosol)
   Genes: contig00001_265 or contig00008_7

10. L-asparaginase, EC 3.5.1.1, 3.5.1.38, 3.5.5.4
   L-Asparagine + H2O => L-Aspartate + Ammonium  (periplasm)
   Genes: contig00042_44

Genes: contig00009_9, contig00005_154, contig00010_16, contig00042_44, contig00002_160, contig00034_30, contig00001_265, contig00008_7, contig00002_51, contig00008_13, contig00016_64, contig00019_68, contig00025_64

Subsystem: Alanine and Aspartate Metabolism